One subsystem of AGORA2 Bacillus cereus VD133, a genome-scale metabolic model of Bacillus cereus VD133, version 2.01: 49 reactions and 95 genes.

reaction | equation | compartment | EC | gene rule | PMID
5-deoxyadenosine nuclosidase | 5-Deoxyadenosine + Water → 5-deoxyribose + Adenine | cytosol | - | - | -
acetylornithine transaminase | N(2)-acetyl-L-ornithine + 2-Oxoglutarate ⇌ 2-acetamido-5-oxopentanoate + L-glutamate | cytosol | 2.6.1.11 | 1053233.3.5344_7.peg | -
glutamate 5-kinase | ATP + L-glutamate → ADP + L-Glutamate 5-phosphate | cytosol | 2.7.2.11 | 1053233.3.2487.peg | -
Glutamate-5-semialdehyde dehydrogenase, reversible | L-Glutamate 5-phosphate + proton + Nicotinamide adenine dinucleotide phosphate - reduced ⇌ L-Glutamate 5-semialdehyde + Nicotinamide adenine dinucleotide phosphate + hydrogenphosphate | cytosol | 1.2.1.41 | 1053233.3.2486.peg | -
ornithine transacetylase | N(2)-acetyl-L-ornithine + L-glutamate ⇌ N-acetyl-L-glutamate(2-) + Ornithine | cytosol | 2.3.1.35 | 1053233.3.1756_17.peg | -
acetylglutamate kinase | N-acetyl-L-glutamate(2-) + ATP → N-acetyl-L-gamma-glutamyl phosphate(3-) + ADP | cytosol | 2.7.2.8 | 1053233.3.5343_19_1.peg | -
L-Arginine:glycine amidinotransferase | 4-Aminobutanoate + L-arginine ⇌ 4-Guanidinobutanoate + Ornithine | cytosol | - | WP_016112056.1 or IIU_RS27990 or IIU_RS32645 or IIU_RS33730 or WP_000667676.1 | -
4-Guanidinobutanoate amidinohydrolase | 4-Guanidinobutanoate + Water ⇌ 4-Aminobutanoate + Urea | cytosol | - | IIU_RS15640 | -
urease | Water + 2 proton + Urea → Carbon dioxide + 2 Ammonium | cytosol | 3.5.1.5 | (IIU_RS21830 and IIU_RS21840 and IIU_RS21835) or ((IIU_RS21815 or WP_000594928.1) and (WP_000946573.1 or IIU_RS21820) and (IIU_RS21810 or WP_000841915.1) and (IIU_RS21825 or WP_000582805.1)) | -
ornithine cyclodeaminase | Ornithine → Ammonium + L-proline | cytosol | 4.3.1.12 | 1053233.3.164.peg | -
L-ProlineNADP+ 5-oxidoreductase | Nicotinamide adenine dinucleotide phosphate + L-proline ⇌ 1-Pyrroline-5-carboxylate + 2 proton + Nicotinamide adenine dinucleotide phosphate - reduced | cytosol | 1.5.1.2 | (IIU_RS24755 or IIU_RS29215 or WP_000956278.1 or WP_016111650.1 or IIU_RS12270 or WP_000360729.1) or IIU_RS30435 | -
L-Proline,2-oxoglutarate:oxygen oxidoreductase (4-hydroxylating) | 2-Oxoglutarate + O2 + L-proline → trans-4-hydroxy-L-proline + Carbon dioxide + Succinate | cytosol | 1.14.11.2 | IIU_RS29745 | -
trans-4-Hydroxy-L-proline 2-epimerase | trans-4-hydroxy-L-proline ⇌ cis-4-Hydroxy-D-proline | cytosol | 5.1.1.8 | IIU_RS11520 | -
cis-4-Hydroxy-D-proline:oxygen oxidoreductase (deaminating) | cis-4-Hydroxy-D-proline + O2 → 1-Pyrroline-4-hydroxy-2-carboxylate + Hydrogen peroxide + proton | cytosol | 1.4.3.3 | IIU_RS11525 | -
1-Pyrroline-4-hydroxy-2-carboxylate aminohydrolase (decyclizing) | 1-Pyrroline-4-hydroxy-2-carboxylate + Water + proton ⇌ 2,5-Dioxopentanoate + Ammonium | cytosol | 3.5.4.22 | IIU_RS11505 or (IIU_RS27935 or IIU_RS29075) | -
Proline dehydrogenase (trans-4-Hydroxy-L-proline) | trans-4-hydroxy-L-proline + Flavin adenine dinucleotide oxidized ⇌ L-1-Pyrroline-3-hydroxy-5-carboxylate + Flavin adenine dinucleotide reduced + proton | cytosol | 1.5.99.8 | IIU_RS18325 | -
L-ProlineNAD+ 5-Oxidoreductase | Nicotinamide adenine dinucleotide + L-proline → 1-Pyrroline-5-carboxylate + 2 proton + Nicotinamide adenine dinucleotide - reduced | cytosol | 1.5.1.2, 1.5.99.8 | WP_000956278.1 or IIU_RS29215 or WP_016111650.1 or IIU_RS12270 or WP_000360729.1 or IIU_RS24755 | -
Proline Dehydrogenase | Flavin adenine dinucleotide oxidized + L-proline → 1-Pyrroline-5-carboxylate + Flavin adenine dinucleotide reduced + proton | cytosol | 1.5.-.-, 1.5.99.8 | IIU_RS18325 | -
proline racemase | L-proline ⇌ D-proline | cytosol | 5.1.1.4 | (WP_016110140.1 or WP_016109315.1) or IIU_RS11520 | -
ornithine transaminase | 2-Oxoglutarate + Ornithine → L-Glutamate 5-semialdehyde + L-glutamate | cytosol | 2.6.1.13 | IIU_RS02640 | -
Adenosylmethionine Decarboxylase | S-Adenosyl-L-methionine + proton → S-Adenosylmethioninamine + Carbon dioxide | cytosol | 4.1.1.50 | IIU_RS16065 | -
allophanate hydrolase | Allophanate + Water + 3 proton → 2 Carbon dioxide + 2 Ammonium | cytosol | 3.5.1.54 | IIU_RS12800 and IIU_RS12805 | -
amidase | 4-Guanidinobutanamide + Water → 4-Guanidinobutanoate + Ammonium | cytosol | 3.5.1.4 | IIU_RS23815 | -
amidase | Water + 2-Phenylacetamide → Ammonium + phenylacetate | cytosol | 3.5.1.4 | IIU_RS23815 | -
amidase | Acetamide + Water → Acetate + Ammonium | cytosol | 3.5.1.4 | IIU_RS23815 | -
amidase | Acrylamide + Water → acrylate + Ammonium | cytosol | 3.5.1.4 | IIU_RS23815 | -
Arginine deiminase | L-arginine + Water → L-citrulline + Ammonium | cytosol | 3.5.3.6 | (IIU_RS25720 or WP_000682331.1) or (IIU_RS25720 or WP_000682331.1) | -
arginine decarboxylase | L-arginine + proton → agmatinium(2+) + Carbon dioxide | cytosol | 4.1.1.19 | WP_000084898.1 or IIU_RS23425 or WP_001075296.1 | -
Agmantine deiminase | agmatinium(2+) + Water → N-Carbamoylputrescine + Ammonium | cytosol | 3.5.3.12 | WP_016111439.1 or WP_001244184.1 or IIU_RS27170 | -
agmatinase | agmatinium(2+) + Water → Putrescine + Urea | cytosol | 3.5.3.11 | IIU_RS20175 or WP_001209831.1 | -
Spermidine:putrescine 4-aminobutyltransferase | Putrescine + Spermidine ⇌ trimethylenediaminium + Homospermidine | cytosol | - | (IIU_RS29850 or WP_016111666.1) or WP_000504780.1 | -
Putrescine:putrescine 4-aminobutyltransferase (ammonia-forming) | 2 Putrescine ⇌ Homospermidine + Ammonium | cytosol | - | WP_016111666.1 or IIU_RS29850 | -
Carbamate kinase | ATP + Carbon dioxide + Ammonium ⇌ ADP + Carbamoyl phosphate + 2 proton | cytosol | 2.7.2.2 | WP_000113948.1 or IIU_RS25735 | -
N-acetylornithine carbamoyltransferase | N(2)-acetyl-L-ornithine + Carbamoyl phosphate → N-Acetyl-L-citrulline + hydrogenphosphate | cytosol | 2.1.3.9 | IIU_RS22070 or WP_000019766.1 or IIU_RS27980 or IIU_RS32635 or WP_016112054.1 or WP_016112053.1 or WP_000193046.1 or IIU_RS32630 | -
Creatinine iminohydrolase | creatinine + Water + proton ⇌ N-Methylhydantoin + Ammonium | cytosol | - | IIU_RS27930 or IIU_RS29085 | -
L-Erythro-4-Hydroxyglutamate:2-Oxoglutarate Aminotransferase | 2-Oxoglutarate + erythro-4-hydroxy-L-glutamate(1-) → 4-hydroxy-2-oxoglutarate(2-) + L-glutamate | cytosol | 2.6.1.1 | IIU_RS06995 or IIU_RS12645 or WP_016109665.1 or IIU_RS05155 or IIU_RS22395 | -
2-dehydro-3-deoxy-phosphogluconate aldolase | 4-hydroxy-2-oxoglutarate(2-) ⇌ glyoxylate + Pyruvate | cytosol | 4.1.2.14 | (WP_016110853.1 and unknown gene) or WP_016110853.1 | -
gamma-glutamyl-gamma aminobutyric acid dehydrogenase | gamma-glutamyl-gamma-butyraldehyde + Water + Nicotinamide adenine dinucleotide phosphate ⇌ gamma-glutamyl-gamma aminobutyric acid + 2 proton + Nicotinamide adenine dinucleotide phosphate - reduced | cytosol | 1.2.1.- | WP_000591702.1 or IIU_RS22620 or IIU_RS09235 or WP_000414846.1 | -
gamma-glutamyl-gamma-aminobutyric acid hydrolase | gamma-glutamyl-gamma aminobutyric acid + Water → 4-Aminobutanoate + L-glutamate | cytosol | 3.5.1.94 | WP_002101430.1 | -
Gamma-glutamyl-gamma aminobutyric acid dehydrogenase, NAD | gamma-glutamyl-gamma-butyraldehyde + Water + Nicotinamide adenine dinucleotide ⇌ gamma-glutamyl-gamma aminobutyric acid + 2 proton + Nicotinamide adenine dinucleotide - reduced | cytosol | 1.2.1.- | WP_000591702.1 or IIU_RS22620 or IIU_RS09235 or WP_000414846.1 | -
S-Adenosyl-L-methionine:[myelin-basic-protein]-arginine N-omega methyltransferase | S-Adenosyl-L-methionine + [Myeline basic protein] L-arginine ⇌ S-Adenosyl-L-homocysteine + proton + [Myeline basic protein] N(omega)-methyl-L-arginine | cytosol | - | WP_016111664.1 | -
methylthioadenosine nucleosidase | 5-Methylthioadenosine + Water → 5-Methylthio-D-ribose + Adenine | cytosol | 3.2.2.16 | (IIU_RS10125 or WP_002101023.1 or IIU_RS11680 or IIU_RS30660) and (IIU_RS10125 or IIU_RS11680 or IIU_RS30660) | -
5-methylthioribose kinase | 5-Methylthio-D-ribose + ATP → 5-Methylthio-5-deoxy-D-ribose 1-phosphate + ADP + proton | cytosol | 2.7.1.100 | (IIU_RS25575 or IIU_RS23810) or (WP_016111253.1 or WP_000033255.1) | -
5-Methylthioribose-1-Phosphate Isomerase | 5-Methylthio-5-deoxy-D-ribose 1-phosphate ⇌ 5-Methylthio-5-deoxy-D-ribulose 1-phosphate | cytosol | 5.3.1.23 | IIU_RS25580 or IIU_RS23805 | -
Nitric Oxide Synthase (Intermediate Forming) | L-arginine + proton + Nicotinamide adenine dinucleotide phosphate - reduced + O2 → Water + Nicotinamide adenine dinucleotide phosphate + N-(omega)-Hydroxyarginine | cytosol | 1.14.13.39 | WP_000047619.1 or IIU_RS20540 | -
N-(omega)-Hydroxyarginine,NADPH:oxygen oxidoreductase (nitric-oxide-forming) | Nicotinamide adenine dinucleotide phosphate - reduced + 2 N-(omega)-Hydroxyarginine + 2 O2 → 2 L-citrulline + 2 Water + proton + Nicotinamide adenine dinucleotide phosphate + 2 Nitric oxide | cytosol | 1.14.13.165 | IIU_RS20540 or WP_000047619.1 | -
Succinylarginine dihydrolase | 2 Water + 2 proton + N2-Succinyl-L-arginine → Carbon dioxide + 2 Ammonium + N2-Succinyl-L-ornithine | cytosol | 2.6.1.69 | WP_000682331.1 or IIU_RS25720 | -
Spermidine acetyltransferase | Acetyl-CoA + Spermidine → N(1)-acetylspermidinium(2+) + Coenzyme A + proton | cytosol | 2.3.1.57 | WP_001071092.1 or IIU_RS18670 | -
Spermidine acetyltransferase (N8) | Acetyl-CoA + Spermidine → Coenzyme A + proton + N(8)-acetylspermidinium(2+) | cytosol | 2.3.1.57, 2.6.1.29 | WP_001071092.1 or IIU_RS18670 | -

Subsystem: Arginine and proline metabolism